# Metabolic pathways - Blattabacterium sp. (Cryptocercus kyebangensis) (part 3 of 3)
KEGG pathway blck01100
Organism: Blattabacterium sp. (Cryptocercus kyebangensis) (Prokaryotes > Bacteria > Bacteroidota > Blattabacterium)
Projected from a reference pathway through KEGG orthologs, so not all of it need apply to this organism.

Further reactions
  7,8-Dihydroneopterin 3'-triphosphate <=> 6-Carboxy-5,6,7,8-tetrahydropterin. 7,8-Dihydroneopterin 3'-triphosphate + H2O <=> 6-Carboxy-5,6,7,8-tetrahydropterin + Acetaldehyde + Triphosphate (R09959, EC 4.1.2.50). Catalysed by 6-pyruvoyltetrahydropterin/6-carboxytetrahydropterin synthase: DM815_00925.
  10-Formyltetrahydrofolate <=> 5,10-Methenyltetrahydrofolate. 5,10-Methenyltetrahydrofolate + H2O <=> 10-Formyltetrahydrofolate + H+ (R01655, EC 3.5.4.9). Catalysed by methylenetetrahydrofolate dehydrogenase (NADP+) / methenyltetrahydrofolate cyclohydrolase: DM815_02190.
  5,10-Methenyltetrahydrofolate <=> 5,10-Methylenetetrahydrofolate. 5,10-Methylenetetrahydrofolate + NADP+ <=> 5,10-Methenyltetrahydrofolate + NADPH (R01220, EC 1.5.1.5). Catalysed by methylenetetrahydrofolate dehydrogenase (NADP+) / methenyltetrahydrofolate cyclohydrolase: DM815_02190.
  5,10-Methylenetetrahydrofolate <=> 5-Methyltetrahydrofolate. 5-Methyltetrahydrofolate + NAD+ <=> 5,10-Methylenetetrahydrofolate + NADH + H+ (R07168, EC 1.5.1.54). Catalysed by methylenetetrahydrofolate reductase (NADH): metF (DM815_02205).
  2-Oxo-3-hydroxy-4-phosphobutanoate <=> O-Phospho-4-hydroxy-L-threonine. O-Phospho-4-hydroxy-L-threonine + 2-Oxoglutarate <=> 2-Oxo-3-hydroxy-4-phosphobutanoate + L-Glutamate (R05085, EC 2.6.1.52). Catalysed by phosphoserine aminotransferase: DM815_02120.
  3-Amino-2-oxopropyl phosphate <=> Pyridoxine phosphate. 3-Amino-2-oxopropyl phosphate + 1-Deoxy-D-xylulose 5-phosphate <=> Pyridoxine phosphate + Orthophosphate + 2 H2O (R05838, EC 2.6.99.2). Catalysed by pyridoxine 5-phosphate synthase: DM815_00080.
  Pyridoxine phosphate <=> Pyridoxal phosphate. Pyridoxine phosphate + Oxygen <=> Hydrogen peroxide + Pyridoxal phosphate (R00278, EC 1.4.3.5). Catalysed by pyridoxamine 5'-phosphate oxidase: pdxH (DM815_00250).
  IMP <=> Inosine. IMP + H2O <=> Inosine + Orthophosphate (R01126, EC 3.1.3.5). Catalysed by 5'/3'-nucleotidase: DM815_02435.
  AMP <=> Adenosine. AMP + H2O <=> Adenosine + Orthophosphate (R00183, EC 3.1.3.5). Catalysed by 5'/3'-nucleotidase: DM815_02435.
  Inosine <=> Hypoxanthine. Inosine + Orthophosphate <=> Hypoxanthine + alpha-D-Ribose 1-phosphate (R01863, EC 2.4.2.1). Catalysed by purine-nucleoside phosphorylase: DM815_01860.
  Thiamine <=> Thiamin diphosphate. ATP + Thiamine <=> AMP + Thiamin diphosphate (R00619, EC 2.7.6.2). Catalysed by thiamine pyrophosphokinase: DM815_03070.
  L-Glutamine <=> Carbamoyl phosphate. 2 ATP + L-Glutamine + HCO3- + H2O <=> 2 ADP + Orthophosphate + L-Glutamate + Carbamoyl phosphate (R00575, EC 6.3.5.5). Catalysed by carbamoyl-phosphate synthase large subunit: DM815_01560; carbamoyl-phosphate synthase small subunit: DM815_01555.
  (S)-Dihydroorotate <=> Orotate. (S)-Dihydroorotate + Fumarate <=> Orotate + Succinate (R01867, EC 1.3.98.1). Catalysed by dihydroorotate dehydrogenase (fumarate): DM815_02555.
  Orotate + 5-Phospho-alpha-D-ribose 1-diphosphate <=> Orotidine 5'-phosphate. Orotidine 5'-phosphate + Diphosphate <=> Orotate + 5-Phospho-alpha-D-ribose 1-diphosphate (R01870, EC 2.4.2.10). Catalysed by uridine monophosphate synthetase: DM815_02550.
  Orotidine 5'-phosphate <=> UMP. Orotidine 5'-phosphate <=> UMP + CO2 (R00965, EC 4.1.1.23). Catalysed by uridine monophosphate synthetase: DM815_02550.
  ADP-glucose <=> Amylose. ADP-glucose + Amylose <=> ADP + Amylose (R02421, EC 2.4.1.21). Catalysed by starch synthase: DM815_01420.
  7,8-Dihydroneopterin 3'-triphosphate <=> 6-Pyruvoyltetrahydropterin. 7,8-Dihydroneopterin 3'-triphosphate <=> 6-Pyruvoyltetrahydropterin + Triphosphate (R04286, EC 4.2.3.12). Catalysed by 6-pyruvoyltetrahydropterin/6-carboxytetrahydropterin synthase: DM815_00925.
  (2R)-3-Sulfolactate <=> 3-Sulfopyruvate. (2R)-3-Sulfolactate + NAD+ <=> 3-Sulfopyruvate + NADH + H+ (R07136, EC 1.1.1.37). Catalysed by malate dehydrogenase: mdh.
  N-Acetylornithine <=> L-Ornithine. N-Acetylornithine + H2O <=> Acetate + L-Ornithine (R00669, EC 3.5.1.16). Catalysed by acetylornithine deacetylase: DM815_01575.
  D-Glucose 1-phosphate <=> dTDP-glucose. dTTP + D-Glucose 1-phosphate <=> Diphosphate + dTDP-glucose (R02328, EC 2.7.7.24). Catalysed by glucose-1-phosphate thymidylyltransferase: DM815_02995.
  L-Arginine <=> Agmatine. L-Arginine <=> Agmatine + CO2 (R00566, EC 4.1.1.19). Catalysed by arginine decarboxylase: DM815_00300.
  3-Deoxy-D-manno-octulosonate 8-phosphate <=> 3-Deoxy-D-manno-octulosonate. 3-Deoxy-D-manno-octulosonate 8-phosphate + H2O <=> 3-Deoxy-D-manno-octulosonate + Orthophosphate (R03350, EC 3.1.3.45). Catalysed by 3-deoxy-D-manno-octulosonate 8-phosphate phosphatase (KDO 8-P phosphatase): DM815_00985.
  (S)-Malate <=> Pyruvate + CO2. (S)-Malate + NADP+ <=> Pyruvate + CO2 + NADPH + H+ (R00216, EC 1.1.1.40). Catalysed by malate dehydrogenase (oxaloacetate-decarboxylating)(NADP+): DM815_02030.
  1-Acyl-sn-glycerol 3-phosphate <=> Phosphatidate. Phosphatidate + CoA <=> 1-Acyl-sn-glycerol 3-phosphate + Acyl-CoA (R02241, EC 2.3.1.51). Catalysed by 1-acyl-sn-glycerol-3-phosphate acyltransferase: DM815_02525.
  Succinate semialdehyde <=> Succinate. Succinate semialdehyde + NAD+ + H2O <=> Succinate + NADH + H+ (R00713, EC 1.2.1.16). Catalysed by succinate-semialdehyde dehydrogenase / glutarate-semialdehyde dehydrogenase: DM815_00555.
  Succinate semialdehyde <=> Succinate. Succinate semialdehyde + NADP+ + H2O <=> Succinate + NADPH + H+ (R00714, EC 1.2.1.16, 1.2.1.79). Catalysed by succinate-semialdehyde dehydrogenase / glutarate-semialdehyde dehydrogenase: DM815_00555.
  L-Arogenate <=> L-Phenylalanine. L-Arogenate <=> L-Phenylalanine + H2O + CO2 (R00691, EC 4.2.1.51). Catalysed by prephenate dehydratase: DM815_01680.
  D-Ribose 5-phosphate <=> 5-Phospho-alpha-D-ribose 1-diphosphate. ATP + D-Ribose 5-phosphate <=> AMP + 5-Phospho-alpha-D-ribose 1-diphosphate (R01049, EC 2.7.6.1). Catalysed by ribose-phosphate pyrophosphokinase: DM815_02470.
  2-Oxoadipate <=> Glutaryl-CoA. 2-Oxoadipate + CoA + NAD+ <=> Glutaryl-CoA + CO2 + NADH + H+ (R01933, EC 1.2.1.-). Catalysed by dihydrolipoyl dehydrogenase: lpdA; 2-oxoglutarate dehydrogenase E2 component (dihydrolipoamide succinyltransferase): DM815_00050, DM815_02950.
  Malonyl-[acyl-carrier protein] + Hexadecanoyl-[acp] <=> 3-Oxostearoyl-[acp]. Hexadecanoyl-[acp] + Malonyl-[acyl-carrier protein] <=> 3-Oxostearoyl-[acp] + Acyl-carrier protein + CO2 (R07762, EC 2.3.1.179). Catalysed by 3-oxoacyl-[acyl-carrier-protein] synthase II: fabF.
  3-Oxostearoyl-[acp] <=> (3R)-3-Hydroxyoctadecanoyl-[acyl-carrier protein]. 3-Oxostearoyl-[acp] + NADPH + H+ <=> (3R)-3-Hydroxyoctadecanoyl-[acyl-carrier protein] + NADP+ (R07763, EC 1.1.1.100). Catalysed by 3-oxoacyl-[acyl-carrier protein] reductase: fabG.
  (2E)-Octadecenoyl-[acp] <=> Octadecanoyl-[acyl-carrier protein]. (2E)-Octadecenoyl-[acp] + NADH + H+ <=> Octadecanoyl-[acyl-carrier protein] + NAD+ (R07765, EC 1.3.1.9). Catalysed by enoyl-[acyl-carrier protein] reductase I: DM815_01705.
  L-Glutamate <=> L-Glutamine. L-Glutamine + H2O <=> L-Glutamate + Ammonia (R00256, EC 6.3.5.5). Catalysed by carbamoyl-phosphate synthase large subunit: DM815_01560; carbamoyl-phosphate synthase small subunit: DM815_01555.
  L-Glutamate <=> D-Glutamate (R00260, EC 5.1.1.3). Catalysed by glutamate racemase: murI (DM815_02025).
  2-Oxoglutarate <=> L-Glutamate. L-Glutamate + NAD+ + H2O <=> 2-Oxoglutarate + Ammonia + NADH + H+ (R00243, EC 1.4.1.3). Catalysed by glutamate dehydrogenase (NAD(P)+): DM815_00580.
  (4R)-4-Hydroxy-2-oxoglutarate <=> L-erythro-4-Hydroxyglutamate. L-erythro-4-Hydroxyglutamate + 2-Oxoglutarate <=> (4R)-4-Hydroxy-2-oxoglutarate + L-Glutamate (R05052, EC 2.6.1.1). Catalysed by aspartate aminotransferase: DM815_01750.
  alpha-D-Ribose 1,2-cyclic phosphate 5-phosphate <=> D-Ribose 1,5-bisphosphate. alpha-D-Ribose 1,2-cyclic phosphate 5-phosphate + H2O <=> D-Ribose 1,5-bisphosphate (R10205, EC 3.1.4.55). Catalysed by phosphoribosyl 1,2-cyclic phosphate phosphodiesterase: DM815_02975.
  Pyruvate <=> Acetyl-CoA. Pyruvate + CoA + NAD+ <=> Acetyl-CoA + CO2 + NADH + H+ (R00209, EC 1.2.1.104). Catalysed by pyruvate dehydrogenase E1 component subunit alpha: pdhA (DM815_00470); pyruvate dehydrogenase E1 component subunit beta: DM815_02210; dihydrolipoyl dehydrogenase: lpdA; pyruvate dehydrogenase E2 component (dihydrolipoyllysine-residue acetyltransferase): DM815_00465.
  L-Cysteate <=> 3-Sulfopyruvate. L-Cysteate + 2-Oxoglutarate <=> 3-Sulfopyruvate + L-Glutamate (R02433, EC 2.6.1.1). Catalysed by aspartate aminotransferase: DM815_01750.
  D-Alanine <=> D-Alanyl-D-alanine. ATP + 2 D-Alanine <=> ADP + Orthophosphate + D-Alanyl-D-alanine (R01150, EC 6.3.2.4). Catalysed by D-alanine-D-alanine ligase: DM815_00605.
  3-Sulfinylpyruvate <=> 3-Sulfino-L-alanine. 3-Sulfino-L-alanine + 2-Oxoglutarate <=> 3-Sulfinylpyruvate + L-Glutamate (R02619, EC 2.6.1.1). Catalysed by aspartate aminotransferase: DM815_01750.
  L-Cysteine + [Enzyme]-cysteine <=> [Enzyme]-S-sulfanylcysteine. [Enzyme]-cysteine + L-Cysteine <=> [Enzyme]-S-sulfanylcysteine + L-Alanine (R07460, EC 2.8.1.7). Catalysed by cysteine desulfurase: DM815_00730.
  Mercaptopyruvate <=> L-Cysteine. L-Cysteine + 2-Oxoglutarate <=> Mercaptopyruvate + Glutamate (R00896, EC 2.6.1.1). Catalysed by aspartate aminotransferase: DM815_01750.
  2-Oxoglutarate <=> Succinyl-CoA. 2-Oxoglutarate + CoA + NAD+ <=> Succinyl-CoA + CO2 + NADH + H+ (R08549, EC 1.2.1.105). Catalysed by 2-oxoglutarate dehydrogenase E1 component: DM815_02955; dihydrolipoyl dehydrogenase: lpdA; 2-oxoglutarate dehydrogenase E2 component (dihydrolipoamide succinyltransferase): DM815_00050, DM815_02950.
  Itaconate <=> Itaconyl-CoA. ATP + Itaconate + CoA <=> ADP + Orthophosphate + Itaconyl-CoA (R02404, EC 6.2.1.5). Catalysed by succinyl-CoA synthetase alpha subunit: DM815_00200; succinyl-CoA synthetase beta subunit: DM815_02930.
  Xanthosine 5'-phosphate <=> Xanthosine. Xanthosine 5'-phosphate + H2O <=> Xanthosine + Orthophosphate (R02719, EC 3.1.3.5). Catalysed by 5'/3'-nucleotidase: DM815_02435.
  Xanthosine <=> Xanthine. Xanthosine + Orthophosphate <=> Xanthine + alpha-D-Ribose 1-phosphate (R02297, EC 2.4.2.1). Catalysed by purine-nucleoside phosphorylase: DM815_01860.
  Deoxyguanosine <=> dGMP. dGMP + H2O <=> Deoxyguanosine + Orthophosphate (R01968, EC 3.1.3.5). Catalysed by 5'/3'-nucleotidase: DM815_02435.
  Deoxyguanosine <=> Guanine. Deoxyguanosine + Orthophosphate <=> Guanine + 2-Deoxy-D-ribose 1-phosphate (R01969, EC 2.4.2.1). Catalysed by purine-nucleoside phosphorylase: DM815_01860.
  Dihydrofolate <=> Folate. Dihydrofolate + NAD+ <=> Folate + NADH + H+ (R02235, EC 1.5.1.3). Catalysed by dihydrofolate reductase: DM815_02225.
  Folate <=> Tetrahydrofolate. Tetrahydrofolate + 2 NAD+ <=> Folate + 2 NADH + 2 H+ (R00937, EC 1.5.1.3). Catalysed by dihydrofolate reductase: DM815_02225.
  Tetrahydrofolate <=> 10-Formyltetrahydrofolate. L-Methionyl-tRNA + 10-Formyltetrahydrofolate <=> Tetrahydrofolate + N-Formylmethionyl-tRNA (R03940, EC 2.1.2.9). Catalysed by methionyl-tRNA formyltransferase: DM815_00260.
  Tetrahydrofolate <=> 5,10-Methenyltetrahydrofolate. 5'-Phosphoribosylglycinamide + 5,10-Methenyltetrahydrofolate + H2O <=> 5'-Phosphoribosyl-N-formylglycinamide + Tetrahydrofolate (R04326, EC 2.1.2.2). Catalysed by phosphoribosylglycinamide formyltransferase 1: DM815_02390.
  Folate <=> Tetrahydrofolate. Tetrahydrofolate + 2 NADP+ <=> Folate + 2 NADPH + 2 H+ (R00940, EC 1.5.1.3). Catalysed by dihydrofolate reductase: DM815_02225.
  Dihydrofolate <=> Folate. Dihydrofolate + NADP+ <=> Folate + NADPH + H+ (R02236, EC 1.5.1.3). Catalysed by dihydrofolate reductase: DM815_02225.
  Adenosine <=> Adenine. Adenosine + Orthophosphate <=> Adenine + alpha-D-Ribose 1-phosphate (R01561, EC 2.4.2.1). Catalysed by purine-nucleoside phosphorylase: DM815_01860.
  dADP <=> dAMP. ATP + dAMP <=> ADP + dADP (R01547, EC 2.7.4.3). Catalysed by adenylate kinase: DM815_01060.
  dAMP <=> Deoxyadenosine. dAMP + H2O <=> Deoxyadenosine + Orthophosphate (R02088, EC 3.1.3.5). Catalysed by 5'/3'-nucleotidase: DM815_02435.
  Deoxyadenosine <=> Adenine. Deoxyadenosine + Orthophosphate <=> Adenine + 2-Deoxy-D-ribose 1-phosphate (R02557, EC 2.4.2.1). Catalysed by purine-nucleoside phosphorylase: DM815_01860.
  Hypoxanthine <=> Deoxyinosine. Deoxyinosine + Orthophosphate <=> Hypoxanthine + 2-Deoxy-D-ribose 1-phosphate (R02748, EC 2.4.2.1). Catalysed by purine-nucleoside phosphorylase: DM815_01860.
  Dimethylallyl diphosphate <=> tRNA containing 6-isopentenyladenosine. Dimethylallyl diphosphate + tRNA adenine <=> Diphosphate + tRNA containing 6-isopentenyladenosine (R01122, EC 2.5.1.75). Catalysed by tRNA dimethylallyltransferase: DM815_00900.
  D-Fructose 1-phosphate <=> Glycerone phosphate. D-Fructose 1-phosphate <=> Glycerone phosphate + D-Glyceraldehyde (R02568, EC 4.1.2.13). Catalysed by fructose-bisphosphate aldolase, class II: DM815_02365.
  CMP <=> Cytidine. CMP + H2O <=> Cytidine + Orthophosphate (R00511, EC 3.1.3.5). Catalysed by 5'/3'-nucleotidase: DM815_02435.
  Uracil <=> Cytosine. Cytosine + H2O <=> Uracil + Ammonia (R00974, EC 3.5.4.1). Catalysed by cytosine/creatinine deaminase: DM815_01740.
  CDP <=> CMP. ATP + CMP <=> ADP + CDP (R00512, EC 2.7.4.25). Catalysed by CMP/dCMP kinase: DM815_00290.
  dUMP <=> dCMP. dCMP + H2O <=> dUMP + Ammonia (R01663, EC 3.5.4.12). Catalysed by dCMP deaminase: DM815_02510.
  UMP <=> Uridine. UMP + H2O <=> Uridine + Orthophosphate (R00963, EC 3.1.3.5). Catalysed by 5'/3'-nucleotidase: DM815_02435.
  Thiamin diphosphate <=> Thiamin triphosphate. Thiamin diphosphate + ADP <=> Thiamin triphosphate + AMP (R11319, EC 2.7.4.3). Catalysed by adenylate kinase: DM815_01060.
  meso-2,6-Diaminoheptanedioate <=> UDP-N-acetylmuramoyl-L-alanyl-gamma-D-glutamyl-meso-2,6-diaminopimelate. ATP + UDP-N-acetylmuramoyl-L-alanyl-D-glutamate + meso-2,6-Diaminoheptanedioate <=> ADP + Orthophosphate + UDP-N-acetylmuramoyl-L-alanyl-gamma-D-glutamyl-meso-2,6-diaminopimelate (R02788, EC 6.3.2.13). Catalysed by UDP-N-acetylmuramoyl-L-alanyl-D-glutamate--2,6-diaminopimelate ligase: DM815_01925.
  UDP-N-acetylmuramoyl-L-alanyl-gamma-D-glutamyl-meso-2,6-diaminopimelate <=> UDP-N-acetylmuramoyl-L-alanyl-D-glutamyl-6-carboxy-L-lysyl-D-alanyl-D-alanine. ATP + UDP-N-acetylmuramoyl-L-alanyl-gamma-D-glutamyl-meso-2,6-diaminopimelate + D-Alanyl-D-alanine <=> ADP + Orthophosphate + UDP-N-acetylmuramoyl-L-alanyl-D-glutamyl-6-carboxy-L-lysyl-D-alanyl-D-alanine (R04617, EC 6.3.2.10). Catalysed by UDP-N-acetylmuramoyl-tripeptide--D-alanyl-D-alanine ligase: DM815_00475.
  UDP-N-acetylmuramoyl-L-alanyl-D-glutamyl-6-carboxy-L-lysyl-D-alanyl-D-alanine <=> Undecaprenyl-diphospho-N-acetylmuramoyl-L-alanyl-D-glutamyl-meso-2,6-diaminopimeloyl-D-alanyl-D-alanine. UDP-N-acetylmuramoyl-L-alanyl-D-glutamyl-6-carboxy-L-lysyl-D-alanyl-D-alanine + di-trans,poly-cis-Undecaprenyl phosphate <=> UMP + Undecaprenyl-diphospho-N-acetylmuramoyl-L-alanyl-D-glutamyl-meso-2,6-diaminopimeloyl-D-alanyl-D-alanine (R05630, EC 2.7.8.13). Catalysed by phospho-N-acetylmuramoyl-pentapeptide-transferase: DM815_01920.
  Undecaprenyl-diphospho-N-acetylmuramoyl-L-alanyl-D-glutamyl-meso-2,6-diaminopimeloyl-D-alanyl-D-alanine <=> Undecaprenyl-diphospho-N-acetylmuramoyl-(N-acetylglucosamine)-L-alanyl-D-glutamyl-meso-2,6-diaminopimeloyl-D-alanyl-D-alanine. Undecaprenyl-diphospho-N-acetylmuramoyl-L-alanyl-D-glutamyl-meso-2,6-diaminopimeloyl-D-alanyl-D-alanine + UDP-N-acetyl-alpha-D-glucosamine <=> Undecaprenyl-diphospho-N-acetylmuramoyl-(N-acetylglucosamine)-L-alanyl-D-glutamyl-meso-2,6-diaminopimeloyl-D-alanyl-D-alanine + UDP (R05032, EC 2.4.1.227). Catalysed by UDP-N-acetylglucosamine--N-acetylmuramyl-(pentapeptide) pyrophosphoryl-undecaprenol N-acetylglucosamine transferase: murG (DM815_01905).
  Nicotinate D-ribonucleotide <=> Nicotinate. Nicotinate D-ribonucleotide + Diphosphate + ADP + Orthophosphate <=> Nicotinate + 5-Phospho-alpha-D-ribose 1-diphosphate + ATP + H2O + H+ (R01724, EC 6.3.4.21). Catalysed by nicotinate phosphoribosyltransferase: pncB (DM815_01020).
  Nicotinate D-ribonucleotide <=> Nicotinate D-ribonucleoside. Nicotinate D-ribonucleotide + H2O <=> Nicotinate D-ribonucleoside + Orthophosphate (R03346, EC 3.1.3.5). Catalysed by 5'/3'-nucleotidase: DM815_02435.
  Nicotinate D-ribonucleoside <=> Nicotinate. Nicotinate D-ribonucleoside + Orthophosphate <=> Nicotinate + alpha-D-Ribose 1-phosphate + H+ (R02295, EC 2.4.2.1). Catalysed by purine-nucleoside phosphorylase: DM815_01860.
  NAD+ <=> NADP+. ATP + NAD+ <=> ADP + NADP+ (R00104, EC 2.7.1.23). Catalysed by NAD+ kinase: DM815_00405.
  dGDP <=> dGMP. ATP + dGMP <=> ADP + dGDP (R02090, EC 2.7.4.8). Catalysed by guanylate kinase: DM815_01465.
  dCDP <=> dCMP. ATP + dCMP <=> ADP + dCDP (R01665, EC 2.7.4.25). Catalysed by CMP/dCMP kinase: DM815_00290.
  Indole <=> L-Tryptophan. L-Serine + Indole <=> L-Tryptophan + H2O (R00674, EC 4.2.1.20). Catalysed by tryptophan synthase alpha chain: DM815_02110; tryptophan synthase beta chain: trpB.
  Pyridoxal phosphate <=> Pyridoxamine phosphate. Pyridoxamine phosphate + H2O + Oxygen <=> Pyridoxal phosphate + Ammonia + Hydrogen peroxide (R00277, EC 1.4.3.5). Catalysed by pyridoxamine 5'-phosphate oxidase: pdxH.
  O-Phospho-L-serine <=> L-Cysteine. O-Phospho-L-serine + Hydrogen sulfide <=> L-Cysteine + Orthophosphate (R07274, EC 2.5.1.47). Catalysed by cysteine synthase: cysK.
  Thymidine <=> dTMP. dTMP + H2O <=> Thymidine + Orthophosphate (R01569, EC 3.1.3.5). Catalysed by 5'/3'-nucleotidase: DM815_02435.
  Biotin <=> Biotinyl-5'-AMP. ATP + Biotin <=> Diphosphate + Biotinyl-5'-AMP (R01074, EC 6.3.4.15). Catalysed by BirA family transcriptional regulator, biotin operon repressor / biotin---[acetyl-CoA-carboxylase] ligase: DM815_01090.
  Biotinyl-5'-AMP <=> Holo-[carboxylase]. Biotinyl-5'-AMP + Apo-[carboxylase] <=> AMP + Holo-[carboxylase] (R05145, EC 6.3.4.15). Catalysed by BirA family transcriptional regulator, biotin operon repressor / biotin---[acetyl-CoA-carboxylase] ligase: DM815_01090.
  Urea <=> HCO3-. Urea + 2 H2O <=> HCO3- + 2 Ammonia (R13420, EC 3.5.1.5). Catalysed by urease subunit alpha: ureC (DM815_02500); urease subunit gamma/beta: DM815_02495.
  Tetrahydrobiopterin <=> 7,8-Dihydrobiopterin. Tetrahydrobiopterin + NADP+ <=> 7,8-Dihydrobiopterin + NADPH + H+ (R11765, EC 1.5.1.3). Catalysed by dihydrofolate reductase: DM815_02225.
  N1-(3-Aminopropyl)agmatine <=> Spermidine. N1-(3-Aminopropyl)agmatine + H2O <=> Spermidine + Urea (R10347, EC 3.5.3.24). Catalysed by N1-aminopropylagmatine ureohydrolase: speB (DM815_00295).
  Creatinine <=> N-Methylhydantoin. Creatinine + H2O <=> N-Methylhydantoin + Ammonia (R02922, EC 3.5.4.21). Catalysed by cytosine/creatinine deaminase: DM815_01740.
  3'-Phosphoadenylyl sulfate <=> Adenylyl sulfate. 3'-Phosphoadenylyl sulfate + H2O <=> Adenylyl sulfate + Orthophosphate (R00508, EC 3.1.3.7). Catalysed by bifunctional oligoribonuclease and PAP phosphatase NrnA: DM815_02330.
  sn-Glycerol 3-phosphate <=> Glycerol. ATP + Glycerol <=> ADP + sn-Glycerol 3-phosphate (R00847, EC 2.7.1.30). Catalysed by glycerol kinase: glpK (DM815_02275).
  sn-Glycerol 3-phosphate <=> Glycerone phosphate. sn-Glycerol 3-phosphate + FAD <=> Glycerone phosphate + FADH2 (R00848, EC 1.1.5.3). Catalysed by glycerol-3-phosphate dehydrogenase: DM815_02270.
  ITP <=> IDP. ATP + IDP <=> ADP + ITP (R00722, EC 2.7.4.6). Catalysed by nucleoside-diphosphate kinase: DM815_02245.
  Acyl-[acyl-carrier protein] <=> trans-2,3-Dehydroacyl-[acyl-carrier protein]. Acyl-[acyl-carrier protein] + NADP+ <=> trans-2,3-Dehydroacyl-[acyl-carrier protein] + NADPH + H+ (R01404, EC 1.3.1.10). Catalysed by enoyl-[acyl-carrier protein] reductase I: DM815_01705.
  5-Methylcytosine <=> Thymine. 5-Methylcytosine + H2O <=> Thymine + Ammonia (R01411, EC 3.5.4.1). Catalysed by cytosine/creatinine deaminase: DM815_01740.
  Deoxycytidine <=> dCMP. dCMP + H2O <=> Deoxycytidine + Orthophosphate (R01664, EC 3.1.3.5). Catalysed by 5'/3'-nucleotidase: DM815_02435.
  Pyridoxal <=> Pyridoxamine. Pyridoxamine + H2O + Oxygen <=> Pyridoxal + Ammonia + Hydrogen peroxide (R01710, EC 1.4.3.5). Catalysed by pyridoxamine 5'-phosphate oxidase: pdxH.
  Pyridoxal <=> Pyridoxine. Pyridoxine + Oxygen <=> Pyridoxal + Hydrogen peroxide (R01711, EC 1.4.3.5). Catalysed by pyridoxamine 5'-phosphate oxidase: pdxH.
  Nicotinamide-beta-riboside <=> Nicotinamide. Nicotinamide-beta-riboside + Orthophosphate <=> Nicotinamide + alpha-D-Ribose 1-phosphate (R02294, EC 2.4.2.1). Catalysed by purine-nucleoside phosphorylase: DM815_01860.
  Nicotinamide-beta-riboside <=> Nicotinamide D-ribonucleotide. Nicotinamide D-ribonucleotide + H2O <=> Nicotinamide-beta-riboside + Orthophosphate (R02323, EC 3.1.3.5). Catalysed by 5'/3'-nucleotidase: DM815_02435.
  Deoxyuridine <=> dUMP. dUMP + H2O <=> Deoxyuridine + Orthophosphate (R02102, EC 3.1.3.5). Catalysed by 5'/3'-nucleotidase: DM815_02435.
  Deoxyuridine <=> Uracil. Deoxyuridine + Orthophosphate <=> Uracil + 2-Deoxy-D-ribose 1-phosphate (R02484, EC 2.4.2.1). Catalysed by purine-nucleoside phosphorylase: DM815_01860.
  3-Oxoacyl-[acyl-carrier protein] <=> (3R)-3-Hydroxyacyl-[acyl-carrier protein]. (3R)-3-Hydroxyacyl-[acyl-carrier protein] + NADP+ <=> 3-Oxoacyl-[acyl-carrier protein] + NADPH + H+ (R02767, EC 1.1.1.100). Catalysed by 3-oxoacyl-[acyl-carrier protein] reductase: fabG.
  (3R)-3-Hydroxyacyl-[acyl-carrier protein] <=> trans-2,3-Dehydroacyl-[acyl-carrier protein]. (3R)-3-Hydroxyacyl-[acyl-carrier protein] <=> trans-2,3-Dehydroacyl-[acyl-carrier protein] + H2O (R10208, EC 4.2.1.59). Catalysed by UDP-3-O-[3-hydroxymyristoyl] N-acetylglucosamine deacetylase / 3-hydroxyacyl-[acyl-carrier-protein] dehydratase: fabZ.
  UDP-N-acetylmuramoyl-L-alanine <=> UDP-N-acetylmuramoyl-L-alanyl-D-glutamate. ATP + UDP-N-acetylmuramoyl-L-alanine + D-Glutamate <=> ADP + Orthophosphate + UDP-N-acetylmuramoyl-L-alanyl-D-glutamate (R02783, EC 6.3.2.9). Catalysed by UDP-N-acetylmuramoylalanine--D-glutamate ligase: murD (DM815_01915).
  UDP-N-acetylmuramoyl-L-alanyl-gamma-D-glutamyl-L-lysine <=> UDPMurNAc(oyl-L-Ala-D-gamma-Glu-L-Lys-D-Ala-D-Ala). ATP + UDP-N-acetylmuramoyl-L-alanyl-gamma-D-glutamyl-L-lysine + D-Alanyl-D-alanine <=> ADP + Orthophosphate + UDPMurNAc(oyl-L-Ala-D-gamma-Glu-L-Lys-D-Ala-D-Ala) (R04573, EC 6.3.2.10). Catalysed by UDP-N-acetylmuramoyl-tripeptide--D-alanyl-D-alanine ligase: DM815_00475.
  UDPMurNAc(oyl-L-Ala-D-gamma-Glu-L-Lys-D-Ala-D-Ala) <=> MurAc(oyl-L-Ala-D-gamma-Glu-L-Lys-D-Ala-D-Ala)-diphospho-undecaprenol. UDPMurNAc(oyl-L-Ala-D-gamma-Glu-L-Lys-D-Ala-D-Ala) + di-trans,poly-cis-Undecaprenyl phosphate <=> UMP + MurAc(oyl-L-Ala-D-gamma-Glu-L-Lys-D-Ala-D-Ala)-diphospho-undecaprenol (R05629, EC 2.7.8.13). Catalysed by phospho-N-acetylmuramoyl-pentapeptide-transferase: DM815_01920.
  MurAc(oyl-L-Ala-D-gamma-Glu-L-Lys-D-Ala-D-Ala)-diphospho-undecaprenol <=> Undecaprenyl-diphospho-N-acetylmuramoyl-(N-acetylglucosamine)-L-alanyl-gamma-D-glutamyl-L-lysyl-D-alanyl-D-alanine. MurAc(oyl-L-Ala-D-gamma-Glu-L-Lys-D-Ala-D-Ala)-diphospho-undecaprenol + UDP-N-acetyl-alpha-D-glucosamine <=> Undecaprenyl-diphospho-N-acetylmuramoyl-(N-acetylglucosamine)-L-alanyl-gamma-D-glutamyl-L-lysyl-D-alanyl-D-alanine + UDP (R05662, EC 2.4.1.227). Catalysed by UDP-N-acetylglucosamine--N-acetylmuramyl-(pentapeptide) pyrophosphoryl-undecaprenol N-acetylglucosamine transferase: murG.
  Pantetheine <=> Pantetheine 4'-phosphate. ATP + Pantetheine <=> ADP + Pantetheine 4'-phosphate (R02971, EC 2.7.1.33). Catalysed by type III pantothenate kinase: DM815_00635.
  UDP-N-acetylmuramoyl-L-alanine <=> UDP-N-acetylmuramate. ATP + UDP-N-acetylmuramate + L-Alanine <=> ADP + Orthophosphate + UDP-N-acetylmuramoyl-L-alanine (R03193, EC 6.3.2.8). Catalysed by UDP-N-acetylmuramate--alanine ligase: DM815_01900.
  3'-AMP <=> Adenosine. 3'-AMP + H2O <=> Adenosine + Orthophosphate (R01562, EC 3.1.3.6). Catalysed by 5'/3'-nucleotidase: DM815_02435.
  3'-UMP <=> Uridine. 3'-UMP + H2O <=> Uridine + Orthophosphate (R01877, EC 3.1.3.6). Catalysed by 5'/3'-nucleotidase: DM815_02435.
  Carbamate <=> Carbamoyl phosphate. ATP + Carbamate <=> ADP + Carbamoyl phosphate (R01395, EC 6.3.5.5). Catalysed by carbamoyl-phosphate synthase large subunit: DM815_01560; carbamoyl-phosphate synthase small subunit: DM815_01555.
  D-Allose 6-phosphate <=> D-Allulose 6-phosphate (R09030, EC 5.3.1.6). Catalysed by ribose 5-phosphate isomerase B: DM815_01455.
  L-Selenocysteine <=> L-Alanine + Hydrogen selenide. L-Selenocysteine + Reduced acceptor <=> Hydrogen selenide + L-Alanine + Acceptor (R03599, EC 4.4.1.16). Catalysed by cysteine desulfurase / selenocysteine lyase: DM815_00130.
  Glutaminyl-tRNA <=> L-Glutamine. ATP + L-Glutamine + tRNA(Gln) <=> AMP + Diphosphate + Glutaminyl-tRNA (R03652, EC 6.1.1.18). Catalysed by glutaminyl-tRNA synthetase: DM815_00885.
  3'-CMP <=> Cytidine. 3'-CMP + H2O <=> Cytidine + Orthophosphate (R02370, EC 3.1.3.6). Catalysed by 5'/3'-nucleotidase: DM815_02435.
  Selenohomocysteine <=> L-Selenomethionine. Selenohomocysteine + 5-Methyltetrahydropteroyltri-L-glutamate <=> L-Selenomethionine + Tetrahydropteroyltri-L-glutamate (R09365, EC 2.1.1.14). Catalysed by 5-methyltetrahydropteroyltriglutamate--homocysteine methyltransferase: DM815_00545.
  L-Selenomethionine <=> Selenomethionyl-tRNA(Met). ATP + L-Selenomethionine + tRNA(Met) <=> AMP + Diphosphate + Selenomethionyl-tRNA(Met) (R04773, EC 6.1.1.10). Catalysed by methionyl-tRNA synthetase: DM815_01620.
  Guanosine 3'-phosphate <=> Guanosine. Guanosine 3'-phosphate + H2O <=> Guanosine + Orthophosphate (R02148, EC 3.1.3.6). Catalysed by 5'/3'-nucleotidase: DM815_02435.
  (S)-2-Aminobutanoate <=> 2-Oxobutanoate. (S)-2-Aminobutanoate + 2-Oxoglutarate <=> 2-Oxobutanoate + L-Glutamate (R10991, EC 2.6.1.42). Catalysed by branched-chain amino acid aminotransferase: DM815_02255.
  Acyl-[acyl-carrier protein] + Malonyl-[acyl-carrier protein] <=> 3-Oxoacyl-[acyl-carrier protein] + CO2 + Acyl-carrier protein (R02768, EC 2.3.1.179). Catalysed by 3-oxoacyl-[acyl-carrier-protein] synthase II: fabF.

Other genes on the map
  DM815_02040: cytochrome-c oxidase [K00406]
  atpB (DM815_02810): ATP synthase F0 subunit [K02108]
  atpF (DM815_02800): ATP synthase F0 subunit [K02109]
  atpE (DM815_02805): ATP synthase F0 subunit [K02110]
  DM815_02790: F0F1 ATP synthase subunit alpha [K02111; EC 7.1.2.2, 7.2.2.1]
  DM815_00340: F0F1 ATP synthase subunit beta [K02112; EC 7.1.2.2, 7.2.2.1]
  atpH (DM815_02795): ATP synthase F1 subunit delta [K02113]
  DM815_00345: F0F1 ATP synthase subunit epsilon [K02114]
  atpG (DM815_02785): ATP synthase F1 subunit gamma [K02115]
  DM815_01930: peptidase [K03587; EC 3.4.16.4]
  DM815_00945: NAD(P)/FAD-dependent oxidoreductase [K03885; EC 1.6.5.9]
  DM815_01400: penicillin-binding protein [K05366; EC 2.4.99.28, 3.4.16.4]
  mrdA (DM815_00020): penicillin-binding protein 2 [K05515; EC 3.4.16.4]

Modules complete in this genome
  Lysine biosynthesis, DAP aminotransferase pathway, aspartate => lysine (M00527)
  Cysteine biosynthesis, serine => cysteine (M00021)
  Tryptophan biosynthesis, chorismate => tryptophan (M00023)
  Histidine biosynthesis, PRPP => histidine (M00026)
  Adenine ribonucleotide biosynthesis, IMP => ADP,ATP (M00049)
  Guanine ribonucleotide biosynthesis, IMP => GDP,GTP (M00050)
  Pyrimidine ribonucleotide biosynthesis, UMP => UDP/UTP,CDP/CTP (M00052)
  Deoxyribonucleotide biosynthesis, ADP/GDP/CDP/UDP => dATP/dGTP/dCTP/dUTP (M00053)
  Citrate cycle, first carbon oxidation, oxaloacetate => 2-oxoglutarate (M00010)
  Citrate cycle, second carbon oxidation, 2-oxoglutarate => oxaloacetate (M00011)
  Gluconeogenesis, oxaloacetate => fructose-6P (M00003)
  PRPP biosynthesis, ribose-5P => PRPP (M00005)
  Pentose phosphate pathway, non-oxidative phase, fructose-6P => ribose-5P (M00007)
  Citrate cycle (TCA cycle, Krebs cycle) (M00009)
  Glycine cleavage system (M00621)
  F-type ATPase, prokaryotes and chloroplasts (M00157)
  Fatty acid biosynthesis, initiation (M00082)
  Fatty acid biosynthesis, elongation (M00083)
  Pyruvate oxidation, pyruvate => acetyl-CoA (M00307)
  Phosphatidylethanolamine (PE) biosynthesis, PA => PS => PE (M00093)
  Lipoic acid biosynthesis, plants and bacteria, octanoyl-ACP => dihydrolipoyl-E2/H (M00881)

Related pathways
  Glycolysis / Gluconeogenesis; Citrate cycle (TCA cycle); Pentose phosphate pathway; Fructose and mannose metabolism; Fatty acid biosynthesis; Ubiquinone and other terpenoid-quinone biosynthesis; Oxidative phosphorylation; Arginine biosynthesis; Purine metabolism; Pyrimidine metabolism; Alanine, aspartate and glutamate metabolism; Glycine, serine and threonine metabolism; Monobactam biosynthesis; Cysteine and methionine metabolism; Valine, leucine and isoleucine degradation; Valine, leucine and isoleucine biosynthesis; Lysine biosynthesis; Lysine degradation; Arginine and proline metabolism; Histidine metabolism; Tyrosine metabolism; Phenylalanine metabolism; Phenylalanine, tyrosine and tryptophan biosynthesis; Novobiocin biosynthesis; Selenocompound metabolism; D-Amino acid metabolism; Amino sugar and nucleotide sugar metabolism; Lipopolysaccharide biosynthesis; O-Antigen nucleotide sugar biosynthesis; Exopolysaccharide biosynthesis; Peptidoglycan biosynthesis; Teichoic acid biosynthesis; Glycerolipid metabolism; Glycerophospholipid metabolism; Pyruvate metabolism; Glyoxylate and dicarboxylate metabolism; Propanoate metabolism; Butanoate metabolism; One carbon pool by folate; Methane metabolism; Carbon fixation by Calvin cycle; Other carbon fixation pathways; Thiamine metabolism; Riboflavin metabolism; Vitamin B6 metabolism; Nicotinate and nicotinamide metabolism; Pantothenate and CoA biosynthesis; Biotin metabolism; Lipoic acid metabolism; Folate biosynthesis; Porphyrin metabolism; Terpenoid backbone biosynthesis; Sulfur metabolism
